Valine, leucine, and isoleucine metabolism in Lactobacillus rhamnosus LMS2 1
Subsystem of AGORA2 Lactobacillus rhamnosus LMS2 1, a genome-scale metabolic model of Lactobacillus rhamnosus LMS2 1, version 2.01. It holds 8 reactions and 6 genes.
Reactions are grouped by the subsystem they have in other AGORA2 strains.

reaction | equation | compartment | EC | gene rule | PMID
ACLS_a: pyruvatethiamin diphosphate acetaldehydetransferase | proton + Pyruvate + Thiamine diphosphate -> Carbon dioxide + Hydroxy ethyl Thiamin diphosphate | cytoplasm | 2.2.1.6 | 525361.3.peg.2555 or (525361.3.peg.261 and 525361.3.peg.262) | -
ILETA: Isoleucine Transaminase | 2-Oxoglutarate + L-isoleucine <-> 3-methyl-2-oxopentanoate + L-glutamate | cytoplasm | 2.6.1.42 | 525361.3.2422_18.peg | -
LEUTA: Leucine Transaminase | 2-Oxoglutarate + L-leucine <-> 4-methyl-2-oxopentanoate + L-glutamate | cytoplasm | 2.6.1.42, 2.6.1.6, 2.6.1.67 | 525361.3.2422_18.peg | -
VALTA: Valine Transaminase | 2-Oxoglutarate + L-valine <-> 3-methyl-2-oxobutanoate + L-glutamate | cytoplasm | 2.6.1.42, 2.6.1.6 | 525361.3.2422_18.peg | -
LPAMS: Lipoamide synthase | S-Acetyldihydrolipoamide + Thiamine diphosphate -> Hydroxy ethyl Thiamin diphosphate + lipoamide | cytoplasm | 1.2.4.1 | 525361.3.peg.261 and 525361.3.peg.262 | -
MACCOAT: 2-Methylacetyl-CoA thiolase | 2-methylacetoacetyl-CoA(4-) + Coenzyme A -> Acetyl-CoA + Propanoyl-CoA | cytoplasm | 2.3.1.16 | 525361.3.peg.780 | -
MMSAD1: methylmalonate-semialdehyde dehydrogenase | 2-methyl-3-oxopropanoate + Coenzyme A + Nicotinamide adenine dinucleotide -> Carbon dioxide + Nicotinamide adenine dinucleotide - reduced + Propanoyl-CoA | cytoplasm | 1.2.1.27 | 525361.3.peg.1308 | -
MMSAD3: methylmalonate-semialdehyde dehydrogenase (malonic semialdehyde) | Coenzyme A + 3-oxopropanoate + Nicotinamide adenine dinucleotide -> Acetyl-CoA + Carbon dioxide + Nicotinamide adenine dinucleotide - reduced | cytoplasm | 1.2.1.27 | 525361.3.peg.1308 | -

Genes: 525361.3.peg.2555, 525361.3.peg.261, 525361.3.peg.262, 525361.3.2422_18.peg, 525361.3.peg.780, 525361.3.peg.1308